BF_SR (itsamit/BovineGut): Taurine and hypotaurine metabolism
Organism: an organism or community that the file does not name
6 reactions and 8 genes.
The model file names no subsystems; reactions are grouped by the subsystem or pathway that their identifiers have in BiGG, VMH, KEGG or MetaCyc, so a group may be only a fragment of its pathway.

reaction | equation | compartment | EC | gene rule | PMID
rxn01231_c0sr: 3 Sulfo L alanine carboxy lyase taurine forming | L-Cysteate + H+ ⇌ CO2 + Taurine | c0sr | 4.1.1.-, 4.1.1.15, 4.1.1.29 | fig|6666666.1104745.peg.694 or fig|6666666.1104745.peg.1553 | -
rxn01233_c0sr: Taurine:2-oxoglutarate aminotransferase | 2-Oxoglutarate + Taurine ⇌ Sulfoacetaldehyde + L-Glutamate | c0sr | 2.6.1.55 | fig|6666666.1104745.peg.1816 | -
rxn01231_c0bf: 3 Sulfo L alanine carboxy lyase taurine forming | L-Cysteate + H+ ⇌ CO2 + Taurine | c0bf | 4.1.1.-, 4.1.1.15, 4.1.1.29 | fig|6666666.1032887.peg.2964 or fig|6666666.1032887.peg.772 | -
rxn01233_c0bf: Taurine:2-oxoglutarate aminotransferase | 2-Oxoglutarate + Taurine ⇌ Sulfoacetaldehyde + L-Glutamate | c0bf | 2.6.1.55 | fig|6666666.1032887.peg.1385 | -
rxn00225_c0bf: ATP:acetate phosphotransferase | ATP + Acetate ⇌ Acetylphosphate + ADP | c0bf | 2.7.2.1, 2.7.2.15 | fig|6666666.1032887.peg.540 | -
rxn00173_c0bf: acetyl CoA phosphate acetyltransferase | Phosphate + Acetyl-CoA ⇌ CoA + Acetylphosphate | c0bf | 2.3.1.8 | fig|6666666.1032887.peg.539 | -